Nucleotide metabolism in an organism or community that the file does not name
Subsystem of Model Exported from COBRA Toolbox (emilpaulitz/PCM), a genome-scale metabolic model of an organism or community that the file does not name. It holds 75 reactions and 13 genes.

1. N6-(1,2-dicarboxyethyl)AMP AMP-lyase (fumarate-forming), EC 4.3.2.2
   adenylo-succinate + 1.83415 prot_G00353 → Adenosine 5-monophosphate + Fumarate  (chloroplast)
   Genes: ATTanz_1_1G41250
   Rhea 16853, 16854; KEGG R01083; MetaNetX MNXR190613

2. ATP:AMP phosphotransferase, EC 2.7.4.3
   Adenosine 5-monophosphate + Adenosine 5-triphosphate + 0.0174092 prot_G01388 → 2 Adenosine 5-diphosphate  (chloroplast)
   Genes: ATTanz_1_5G36430
   Rhea 12973, 12974; KEGG R00127; MetaNetX MNXR95450

3. ATP:AMP phosphotransferase (reversible), EC 2.7.4.3
   2 Adenosine 5-diphosphate + 0.0174092 prot_G01388 → Adenosine 5-monophosphate + Adenosine 5-triphosphate  (chloroplast)
   Genes: ATTanz_1_5G36430
   Rhea 12973, 12974; KEGG R00127; MetaNetX MNXR95450

4. AMP aminohydrolase, EC 3.5.4.17, 3.5.4.6
   Adenosine 5-monophosphate + H2O, water + H+, proton + 0.447034 prot_standard → Inosine 5-Monophosphate + Ammonia  (chloroplast)
   Rhea 14777, 14778; KEGG R00181; MetaNetX MNXR190279
   Note: Evidence and GPR from Uniprot or BRENDA

5. IMP:NAD+ oxidoreductase, EC 1.1.1.205
   H2O, water + H+, proton + Inosine 5-Monophosphate + NAD+ + 0.447034 prot_standard → NADH + Xanthosine 5'-phosphate  (chloroplast)
   Rhea 11708, 11709; KEGG R01130; MetaNetX MNXR188253
   Note: Evidence and GPR from Uniprot or BRENDA

6. IMP:NAD+ oxidoreductase (reversible), EC 1.1.1.205
   NADH + Xanthosine 5'-phosphate + 0.447034 prot_standard → H2O, water + H+, proton + Inosine 5-Monophosphate + NAD+  (chloroplast)
   Rhea 11708, 11709; KEGG R01130; MetaNetX MNXR188253
   Note: Evidence and GPR from Uniprot or BRENDA

7. ATP pyrophosphohydrolase, EC 3.1.4.1, 3.6.1.8, 3.6.1.9
   H2O, water + Adenosine 5-triphosphate + 0.447034 prot_standard → Adenosine 5-monophosphate + Diphosphate, Pyrophosphate + H+, proton  (chloroplast)
   Rhea 14245, 14246; KEGG R00087; MetaNetX MNXR145807

8. adenosine 5'-monophosphate phosphohydrolase, EC 3.1.3.5
   Adenosine 5-monophosphate + H2O, water + 0.447034 prot_standard → Orthophosphate + Adenosine  (chloroplast)
   Rhea 29375, 29376; KEGG R00183; MetaNetX MNXR188533
   Note: Evidence and GPR from Uniprot or BRENDA

9. ATP:adenosine 5'-phosphotransferase, EC 2.7.1.20
   Adenosine 5-triphosphate + Adenosine + 0.447034 prot_standard → Adenosine 5-monophosphate + Adenosine 5-diphosphate + H+, proton  (chloroplast)
   Rhea 20824, 20825; KEGG R00185; MetaNetX MNXR190585
   Note: Evidence and GPR from Uniprot or BRENDA

10. AMP:diphosphate phospho-D-ribosyltransferase, EC 2.4.2.7
   Adenosine 5-monophosphate + Diphosphate, Pyrophosphate + 0.0271564 prot_P31166 → Adenine + 5-Phosphoribosyl 1-pyrophosphate  (chloroplast)
   Genes: At1g27450
   Rhea 16609, 16610; KEGG R00190; MetaNetX MNXR190607

11. AMP:diphosphate phospho-D-ribosyltransferase (reversible), EC 2.4.2.7
   Adenine + 5-Phosphoribosyl 1-pyrophosphate + 0.785876 prot_P31166 → Adenosine 5-monophosphate + Diphosphate, Pyrophosphate  (chloroplast)
   Genes: At1g27450
   Rhea 16609, 16610; KEGG R00190; MetaNetX MNXR190607

12. UMP:diphosphate phospho-alpha-D-ribosyltransferase, EC 2.4.2.9
   Diphosphate, Pyrophosphate + Uridine 5-phosphate + 1.46607 prot_Q9M336 → 5-Phosphoribosyl 1-pyrophosphate + Uracil  (chloroplast)
   Genes: At3g53900
   Rhea 13017, 13018; KEGG R00966; MetaNetX MNXR198519

13. UMP:diphosphate phospho-alpha-D-ribosyltransferase (reversible), EC 2.4.2.9
   5-Phosphoribosyl 1-pyrophosphate + Uracil + 1.46607 prot_Q9M336 → Diphosphate, Pyrophosphate + Uridine 5-phosphate  (chloroplast)
   Genes: At3g53900
   Rhea 13017, 13018; KEGG R00966; MetaNetX MNXR198519

14. ATP:UMP phosphotransferase, EC 2.7.4.14, 2.7.4.22
   Adenosine 5-triphosphate + Uridine 5-phosphate + 1.17539 prot_Q9LSA9 → Adenosine 5-diphosphate + Uridine diphosphate  (chloroplast)
   Genes: At3g18680
   Rhea 24400, 24401; KEGG R00158; MetaNetX MNXR188974

15. ATP:UMP phosphotransferase (reversible), EC 2.7.4.14, 2.7.4.22
   Adenosine 5-diphosphate + Uridine diphosphate + 1.17539 prot_Q9LSA9 → Adenosine 5-triphosphate + Uridine 5-phosphate  (chloroplast)
   Genes: At3g18680
   Rhea 24400, 24401; KEGG R00158; MetaNetX MNXR188974

16. ATP:UDP phosphotransferase, EC 2.7.4.6
   Adenosine 5-triphosphate + Uridine diphosphate + 0.00284732 prot_G01281 → Adenosine 5-diphosphate + Uridine triphosphate  (chloroplast)
   Genes: ATTanz_1_5G62780
   Rhea 25098, 25099; KEGG R00156; MetaNetX MNXR188501

17. ATP:GMP phosphotransferase (reversible), EC 2.7.4.8
   Adenosine 5-diphosphate + 2 H+, proton + Guanosine diphosphate + 0.126103 prot_Q94JM2 → Adenosine 5-triphosphate + GMP  (chloroplast)
   Genes: At3g06200
   Rhea 20780, 20781; KEGG R00332; MetaNetX MNXR188119
   Note: Imported from aragem model, gpr from Uniprot

18. ATP:GDP phosphotransferase, EC 2.7.4.6
   Adenosine 5-triphosphate + Guanosine diphosphate + 0.00284732 prot_G01281 → Adenosine 5-diphosphate + Guanosine triphosphate  (chloroplast)
   Genes: ATTanz_1_5G62780
   Rhea 27686, 27687; KEGG R00330; MetaNetX MNXR190718

19. ATP:CMP phosphotransferase (reversible), EC 2.7.4.14, 2.7.4.25
   Adenosine 5-diphosphate + CDP + 0.447034 prot_standard → Adenosine 5-triphosphate + Cytidine 5-monophosphate  (chloroplast)
   Rhea 11600, 11601; KEGG R00512; MetaNetX MNXR190870
   Note: Imported from aragem model, gpr from Uniprot

20. ATP:GMP phosphotransferase, EC 2.7.4.8
   Adenosine 5-triphosphate + GMP + 0.126103 prot_Q94JM2 → Adenosine 5-diphosphate + 2 H+, proton + Guanosine diphosphate  (chloroplast)
   Genes: At3g06200
   Rhea 20780, 20781; KEGG R00332; MetaNetX MNXR188119
   Note: Imported from aragem model, gpr from Uniprot

21. ATP:IDP phosphotransferase (reversible), EC 2.7.4.6
   Adenosine 5-diphosphate + ITP + 0.00284732 prot_G01281 → Adenosine 5-triphosphate + H+, proton + IDP  (chloroplast)
   Genes: ATTanz_1_5G62780
   Rhea 30347, 30348; KEGG R00722; MetaNetX MNXR189751

22. ATP:CMP phosphotransferase, EC 2.7.4.14, 2.7.4.25
   Adenosine 5-triphosphate + Cytidine 5-monophosphate + 0.447034 prot_standard → Adenosine 5-diphosphate + CDP  (chloroplast)
   Rhea 11600, 11601; KEGG R00512; MetaNetX MNXR190870
   Note: Imported from aragem model, gpr from Uniprot

23. 2'-deoxyadenosine 5'-diphosphate:oxidized-thioredoxin 2'-oxidoreductase, EC 1.17.4.1
   Adenosine 5-diphosphate + Thioredoxin + 0.447034 prot_standard → H2O, water + dADP + Thioredoxin disulfide  (chloroplast)
   KEGG R02017; MetaNetX MNXR146315
   Note: Evidence and GPR from Uniprot or BRENDA

24. GTP phosphohydrolase, EC 3.6.1.5, 3.6.5.1, 3.6.5.2, 3.6.5.3
   H2O, water + Guanosine triphosphate + 0.447034 prot_standard → Orthophosphate + H+, proton + Guanosine diphosphate  (chloroplast)
   Rhea 19669, 19670; KEGG R00335; MetaNetX MNXR188537
   Note: Imported from aragem model, gpr from Uniprot

25. ATP:IDP phosphotransferase, EC 2.7.4.6
   Adenosine 5-triphosphate + H+, proton + IDP + 0.00284732 prot_G01281 → Adenosine 5-diphosphate + ITP  (chloroplast)
   Genes: ATTanz_1_5G62780
   Rhea 30347, 30348; KEGG R00722; MetaNetX MNXR189751

26. ATP:dTDP phosphotransferase (reversible), EC 2.7.4.6
   Adenosine 5-diphosphate + dTTP + 0.00342846 prot_O49203 → Adenosine 5-triphosphate + H+, proton + dTDP  (chloroplast)
   Genes: At4g11010
   Rhea 27682, 27683; KEGG R02093; MetaNetX MNXR101937

27. ATP:cytidine 5'-phosphotransferase, EC 2.7.1.213, 2.7.1.48
   Adenosine 5-triphosphate + Cytidine + 0.0537798 prot_Q9LK34 → Adenosine 5-diphosphate + H+, proton + Cytidine 5-monophosphate  (chloroplast)
   Genes: At3g27190
   Rhea 24674, 24675; KEGG R00513; MetaNetX MNXR190860
   Note: Imported from aragem model, gpr from Uniprot

28. ATP:dTDP phosphotransferase (reversible), EC 2.7.4.6
   Adenosine 5-diphosphate + dTTP + 0.00343365 prot_Q8LAH8 → Adenosine 5-triphosphate + H+, proton + dTDP  (chloroplast)
   Genes: At4g23900
   Rhea 27682, 27683; KEGG R02093; MetaNetX MNXR101937

29. ATP:cytidine 5'-phosphotransferase, EC 2.7.1.213, 2.7.1.48
   Adenosine 5-triphosphate + Cytidine + 0.053998 prot_Q9FKS0 → Adenosine 5-diphosphate + H+, proton + Cytidine 5-monophosphate  (chloroplast)
   Genes: At5g40870
   Rhea 24674, 24675; KEGG R00513; MetaNetX MNXR190860
   Note: Imported from aragem model, gpr from Uniprot

30. ATP:dTDP phosphotransferase (reversible), EC 2.7.4.6
   Adenosine 5-diphosphate + dTTP + 0.00340394 prot_O64903 → Adenosine 5-triphosphate + H+, proton + dTDP  (chloroplast)
   Genes: At5g63310
   Rhea 27682, 27683; KEGG R02093; MetaNetX MNXR101937

31. ATP:CDP phosphotransferase, EC 2.7.4.6
   Adenosine 5-triphosphate + CDP + 0.00284732 prot_G01281 → Adenosine 5-diphosphate + Cytidine triphosphate  (chloroplast)
   Genes: ATTanz_1_5G62780
   Rhea 25237, 25238; KEGG R00570; MetaNetX MNXR188503

32. ATP:dCDP phosphotransferase (reversible), EC 2.7.4.6
   Adenosine 5-diphosphate + dCTP + 0.00342846 prot_O49203 → Adenosine 5-triphosphate + H+, proton + dCDP  (chloroplast)
   Genes: At4g11010
   Rhea 27678, 27679; KEGG R02326; MetaNetX MNXR101939

33. ATP:uridine 5'-phosphotransferase, EC 2.7.1.213, 2.7.1.48
   Adenosine 5-triphosphate + Uridine + 0.0537798 prot_Q9LK34 → Adenosine 5-diphosphate + H+, proton + Uridine 5-phosphate  (chloroplast)
   Genes: At3g27190
   Rhea 16825, 16826; KEGG R00964; MetaNetX MNXR188986
   Note: Imported from aragem model, gpr from Uniprot

34. ATP:dCDP phosphotransferase (reversible), EC 2.7.4.6
   Adenosine 5-diphosphate + dCTP + 0.00343365 prot_Q8LAH8 → Adenosine 5-triphosphate + H+, proton + dCDP  (chloroplast)
   Genes: At4g23900
   Rhea 27678, 27679; KEGG R02326; MetaNetX MNXR101939

35. ATP:uridine 5'-phosphotransferase, EC 2.7.1.213, 2.7.1.48
   Adenosine 5-triphosphate + Uridine + 0.053998 prot_Q9FKS0 → Adenosine 5-diphosphate + H+, proton + Uridine 5-phosphate  (chloroplast)
   Genes: At5g40870
   Rhea 16825, 16826; KEGG R00964; MetaNetX MNXR188986
   Note: Imported from aragem model, gpr from Uniprot

36. ATP:dCDP phosphotransferase (reversible), EC 2.7.4.6
   Adenosine 5-diphosphate + dCTP + 0.00340394 prot_O64903 → Adenosine 5-triphosphate + H+, proton + dCDP  (chloroplast)
   Genes: At5g63310
   Rhea 27678, 27679; KEGG R02326; MetaNetX MNXR101939

37. ATP:dADP phosphotransferase, EC 2.7.4.6
   Adenosine 5-triphosphate + dADP + 0.00284732 prot_G01281 → Adenosine 5-diphosphate + dATP  (chloroplast)
   Genes: ATTanz_1_5G62780
   Rhea 27674, 27675; KEGG R01137; MetaNetX MNXR101940

38. ATP:dUDP phosphotransferase (reversible), EC 2.7.4.6
   Adenosine 5-diphosphate + dUTP + 0.00342846 prot_O49203 → Adenosine 5-triphosphate + dUDP  (chloroplast)
   Genes: At4g11010
   Rhea 28582, 28583; KEGG R02331; MetaNetX MNXR101938

39. ATP:guanosine 5'-phosphotransferase, EC 2.7.1.73
   Adenosine 5-triphosphate + H+, proton + Guanosine + 0.447034 prot_standard → Adenosine 5-diphosphate + GMP  (chloroplast)
   Rhea 27710, 27711; KEGG R01228; MetaNetX MNXR188159
   Note: Evidence and GPR from Uniprot or BRENDA

40. ATP:dUDP phosphotransferase (reversible), EC 2.7.4.6
   Adenosine 5-diphosphate + dUTP + 0.00343365 prot_Q8LAH8 → Adenosine 5-triphosphate + dUDP  (chloroplast)
   Genes: At4g23900
   Rhea 28582, 28583; KEGG R02331; MetaNetX MNXR101938

41. xanthosine-5'-phosphate:ammonia ligase (AMP-forming), EC 6.3.5.2
   Adenosine 5-triphosphate + Xanthosine 5'-phosphate + Ammonia + 0.447034 prot_standard → Adenosine 5-monophosphate + Diphosphate, Pyrophosphate + 2 H+, proton + GMP  (chloroplast)
   Rhea 18301, 18302; KEGG R01230; MetaNetX MNXR188147
   Note: Evidence and GPR from Uniprot or BRENDA

42. dCMP aminohydrolase, EC 3.5.4.12
   H2O, water + H+, proton + dCMP + 0.447034 prot_standard → dUMP + Ammonia  (chloroplast)
   Rhea 22924, 22925; KEGG R01663; MetaNetX MNXR155691
   Note: Evidence and GPR from Uniprot or BRENDA

43. 5,10-methylenetetrahydrofolate,NADPH:dUMP C-methyltransferase, EC 2.1.1.148
   NADPH + H+, proton + 5,10-Methylenetetrahydrofolate + dUMP + 0.447034 prot_standard → NADP+ + 5,6,7,8-Tetrahydrofolate + dTMP  (chloroplast)
   Rhea 29043, 29044; KEGG R06613; MetaNetX MNXR188918
   Note: Evidence and GPR from Uniprot or BRENDA

44. ATP:dTMP phosphotransferase, EC 2.7.4.12, 2.7.4.9
   Adenosine 5-triphosphate + H+, proton + dTMP + 0.447034 prot_standard → Adenosine 5-diphosphate + dTDP  (chloroplast)
   Rhea 13517, 13518; KEGG R02094; MetaNetX MNXR97804
   Note: Imported from aragem model, gpr from Uniprot

45. ATP:dUDP phosphotransferase (reversible), EC 2.7.4.6
   Adenosine 5-diphosphate + dUTP + 0.00340394 prot_O64903 → Adenosine 5-triphosphate + dUDP  (chloroplast)
   Genes: At5g63310
   Rhea 28582, 28583; KEGG R02331; MetaNetX MNXR101938

46. xanthosine-5'-phosphate:L-glutamine amido-ligase (AMP-forming), EC 6.3.5.2
   H2O, water + Adenosine 5-triphosphate + Glutamine + Xanthosine 5'-phosphate + 0.447034 prot_standard → Adenosine 5-monophosphate + Diphosphate, Pyrophosphate + Glutamate + 2 H+, proton + GMP  (chloroplast)
   Rhea 11680, 11681; KEGG R01231; MetaNetX MNXR188149
   Note: Evidence and GPR from Uniprot or BRENDA

47. ATP:dGDP phosphotransferase, EC 2.7.4.6
   Adenosine 5-triphosphate + H+, proton + dGDP + 0.00342846 prot_O49203 → Adenosine 5-diphosphate + dGTP  (chloroplast)
   Genes: At4g11010
   Rhea 27690, 27691; KEGG R01857; MetaNetX MNXR96118

48. ATP:dGDP phosphotransferase, EC 2.7.4.6
   Adenosine 5-triphosphate + H+, proton + dGDP + 0.00343365 prot_Q8LAH8 → Adenosine 5-diphosphate + dGTP  (chloroplast)
   Genes: At4g23900
   Rhea 27690, 27691; KEGG R01857; MetaNetX MNXR96118

49. ATP:dGDP phosphotransferase, EC 2.7.4.6
   Adenosine 5-triphosphate + H+, proton + dGDP + 0.00340394 prot_O64903 → Adenosine 5-diphosphate + dGTP  (chloroplast)
   Genes: At5g63310
   Rhea 27690, 27691; KEGG R01857; MetaNetX MNXR96118

50. cytidine aminohydrolase, EC 3.5.4.5
   H2O, water + H+, proton + Cytidine + 0.447034 prot_standard → Uridine + Ammonia  (chloroplast)
   Rhea 16069, 16070; KEGG R01878; MetaNetX MNXR190856
   Note: Evidence and GPR from Uniprot or BRENDA

51. GTP:uridine 5'-phosphotransferase, EC 2.7.1.48
   Uridine + Guanosine triphosphate + 4.70573 prot_Q9LK34 → H+, proton + Uridine 5-phosphate + Guanosine diphosphate  (chloroplast)
   Genes: At3g27190
   Rhea 27650, 27651; KEGG R00968; MetaNetX MNXR188988
   Note: Imported from aragem model, gpr from Uniprot

52. 2'-deoxyguanosine 5'-diphosphate:oxidized-thioredoxin 2'-oxidoreductase, EC 1.17.4.1
   3 H+, proton + Thioredoxin + Guanosine diphosphate + 0.447034 prot_standard → H2O, water + Thioredoxin disulfide + dGDP  (chloroplast)
   KEGG R02019; MetaNetX MNXR146321
   Note: Evidence and GPR from Uniprot or BRENDA

53. cytidine-5'-monophosphate phosphohydrolase, EC 3.1.3.5, 3.1.3.91
   H2O, water + Cytidine 5-monophosphate + 0.447034 prot_standard → Orthophosphate + Cytidine  (chloroplast)
   Rhea 29367, 29368; KEGG R00511; MetaNetX MNXR188531
   Note: Evidence and GPR from Uniprot or BRENDA

54. GTP:cytidine 5'-phosphotransferase, EC 2.7.1.48
   Cytidine + Guanosine triphosphate + 4.70573 prot_Q9LK34 → H+, proton + Cytidine 5-monophosphate + Guanosine diphosphate  (chloroplast)
   Genes: At3g27190
   Rhea 28162, 28163; KEGG R00517; MetaNetX MNXR190862
   Note: Imported from aragem model, gpr from Uniprot

55. 2'-deoxycytidine diphosphate:oxidized-thioredoxin 2'-oxidoreductase, EC 1.17.4.1
   3 H+, proton + CDP + Thioredoxin + 0.447034 prot_standard → H2O, water + Thioredoxin disulfide + dCDP  (chloroplast)
   KEGG R02024; MetaNetX MNXR146327
   Note: Evidence and GPR from Uniprot or BRENDA

56. uridine 5'-monophosphate phosphohydrolase, EC 3.1.3.5
   H2O, water + Uridine 5-phosphate + 0.447034 prot_standard → Orthophosphate + Uridine  (chloroplast)
   Rhea 29359, 29360; KEGG R00963; MetaNetX MNXR188529
   Note: Evidence and GPR from Uniprot or BRENDA

57. GTP:uridine 5'-phosphotransferase, EC 2.7.1.48
   Uridine + Guanosine triphosphate + 4.72483 prot_Q9FKS0 → H+, proton + Uridine 5-phosphate + Guanosine diphosphate  (chloroplast)
   Genes: At5g40870
   Rhea 27650, 27651; KEGG R00968; MetaNetX MNXR188988
   Note: Imported from aragem model, gpr from Uniprot

58. ATP:dTDP phosphotransferase, EC 2.7.4.6
   Adenosine 5-triphosphate + H+, proton + dTDP + 0.0486281 prot_O49203 → Adenosine 5-diphosphate + dTTP  (chloroplast)
   Genes: At4g11010
   Rhea 27682, 27683; KEGG R02093; MetaNetX MNXR101937

59. ATP:dTDP phosphotransferase, EC 2.7.4.6
   Adenosine 5-triphosphate + H+, proton + dTDP + 0.0487018 prot_Q8LAH8 → Adenosine 5-diphosphate + dTTP  (chloroplast)
   Genes: At4g23900
   Rhea 27682, 27683; KEGG R02093; MetaNetX MNXR101937

60. ATP:dTDP phosphotransferase, EC 2.7.4.6
   Adenosine 5-triphosphate + H+, proton + dTDP + 0.0482804 prot_O64903 → Adenosine 5-diphosphate + dTTP  (chloroplast)
   Genes: At5g63310
   Rhea 27682, 27683; KEGG R02093; MetaNetX MNXR101937

61. ATP:deoxyuridine 5'-phosphotransferase, EC 2.7.1.145, 2.7.1.21
   Adenosine 5-triphosphate + H+, proton + Deoxyuridine + 0.447034 prot_standard → Adenosine 5-diphosphate + dUMP  (chloroplast)
   Rhea 28206, 28207; KEGG R02099; MetaNetX MNXR97817
   Note: Imported from aragem model, gpr from Uniprot

62. dUTP nucleotidohydrolase, EC 3.6.1.23
   H2O, water + H+, proton + dUTP + 0.447034 prot_standard → Diphosphate, Pyrophosphate + dUMP  (chloroplast)
   Rhea 10248, 10249; KEGG R02100; MetaNetX MNXR97822
   Note: Evidence and GPR from Uniprot or BRENDA

63. ATP:dCDP phosphotransferase, EC 2.7.4.6
   Adenosine 5-triphosphate + H+, proton + dCDP + 0.0674371 prot_O49203 → Adenosine 5-diphosphate + dCTP  (chloroplast)
   Genes: At4g11010
   Rhea 27678, 27679; KEGG R02326; MetaNetX MNXR101939

64. dCTP aminohydrolase, EC 3.5.4.13
   H2O, water + dCTP + 0.447034 prot_standard → 3 H+, proton + dUTP + Ammonia  (chloroplast)
   Rhea 22680, 22681; KEGG R02325; MetaNetX MNXR155694
   Note: Evidence and GPR from Uniprot or BRENDA

65. ATP:dCDP phosphotransferase, EC 2.7.4.6
   Adenosine 5-triphosphate + H+, proton + dCDP + 0.0675393 prot_Q8LAH8 → Adenosine 5-diphosphate + dCTP  (chloroplast)
   Genes: At4g23900
   Rhea 27678, 27679; KEGG R02326; MetaNetX MNXR101939

66. ATP:dCDP phosphotransferase, EC 2.7.4.6
   Adenosine 5-triphosphate + H+, proton + dCDP + 0.0669549 prot_O64903 → Adenosine 5-diphosphate + dCTP  (chloroplast)
   Genes: At5g63310
   Rhea 27678, 27679; KEGG R02326; MetaNetX MNXR101939

67. deoxycytidine aminohydrolase, EC 3.5.4.5
   H2O, water + H+, proton + Deoxycytidine + 0.447034 prot_standard → Deoxyuridine + Ammonia  (chloroplast)
   Rhea 13433, 13434; KEGG R02485; MetaNetX MNXR97207
   Note: Evidence and GPR from Uniprot or BRENDA

68. UTP:formate 2'-oxidoreductase, EC 1.1.98.6
   Formate + Uridine triphosphate + H+, proton + 0.447034 prot_standard → H2O, water + dUTP + CO2, carbon dioxide  (chloroplast)
   Rhea 51628, 51629; KEGG R11635; MetaNetX MNXR123408
   Note: Evidence and GPR from Uniprot or BRENDA

69. guanosine 5'-monophosphate phosphohydrolase, EC 3.1.3.5
   H2O, water + GMP + 0.447034 prot_standard → Orthophosphate + 2 H+, proton + Guanosine  (chloroplast)
   Rhea 27714, 27715; KEGG R01227; MetaNetX MNXR188143
   Note: Evidence and GPR from Uniprot or BRENDA

70. GTP:cytidine 5'-phosphotransferase, EC 2.7.1.48
   Cytidine + Guanosine triphosphate + 4.72483 prot_Q9FKS0 → H+, proton + Cytidine 5-monophosphate + Guanosine diphosphate  (chloroplast)
   Genes: At5g40870
   Rhea 28162, 28163; KEGG R00517; MetaNetX MNXR190862
   Note: Imported from aragem model, gpr from Uniprot

71. ATP:dUDP phosphotransferase, EC 2.7.4.6
   Adenosine 5-triphosphate + dUDP + 0.00342846 prot_O49203 → Adenosine 5-diphosphate + dUTP  (chloroplast)
   Genes: At4g11010
   Rhea 28582, 28583; KEGG R02331; MetaNetX MNXR101938

72. ATP:dUDP phosphotransferase, EC 2.7.4.6
   Adenosine 5-triphosphate + dUDP + 0.00343365 prot_Q8LAH8 → Adenosine 5-diphosphate + dUTP  (chloroplast)
   Genes: At4g23900
   Rhea 28582, 28583; KEGG R02331; MetaNetX MNXR101938

73. ATP:dUDP phosphotransferase, EC 2.7.4.6
   Adenosine 5-triphosphate + dUDP + 0.00340394 prot_O64903 → Adenosine 5-diphosphate + dUTP  (chloroplast)
   Genes: At5g63310
   Rhea 28582, 28583; KEGG R02331; MetaNetX MNXR101938

74. 2'-deoxyuridine 5'-diphosphate:oxidized-thioredoxin 2'-oxidoreductase, EC 1.17.4.1
   Uridine diphosphate + Thioredoxin + 0.447034 prot_standard → H2O, water + Thioredoxin disulfide + dUDP  (chloroplast)
   KEGG R02018; MetaNetX MNXR146333
   Note: Evidence and GPR from Uniprot or BRENDA

75. N6-(1,2-dicarboxyethyl)AMP AMP-lyase (fumarate-forming), EC 4.3.2.2
   adenylo-succinate + 1.85381 prot_G01018 → Adenosine 5-monophosphate + Fumarate  (chloroplast)
   Genes: ATTanz_1_4G25880
   Rhea 16853, 16854; KEGG R01083; MetaNetX MNXR190613

Genes: ATTanz_1_5G36430, ATTanz_1_5G62780, At3g18680, At1g27450, At3g06200, At3g27190, At5g40870, At3g53900, ATTanz_1_1G41250, ATTanz_1_4G25880, At4g11010, At4g23900, At5g63310